Organism: Homo sapiens
Category: Metabolic

Summary
A triglyceride (TG, triacylglycerol, TAG, or triacylglyceride) is an ester derived from glycerol and three fatty acids. Triglycerides are the main constituents of body fat in humans and other animals, as well as vegetable fat. They are also present in the blood to enable the bidirectional transference of adipose fat and blood glucose from the liver, and are a major component of human skin oils. (Wikipedia) De novo biosynthesis of triglycerides is also known as the phosphatidic acid pathway, and it is mainly associated with the liver and adipose tissue. All membrane-localized enzymes are coloured dark green in the image. First, dihydroxyacetone phosphate (or glycerone phosphate) from glycolysis is used by the cytosolic enzyme glycerol-3-phosphate dehydrogenase [NAD(+)] to synthesize sn-glycerol 3-phosphate. Second, the mitochondrial outer membrane enzyme glycerol-3-phosphate acyltransferase esterifies an acyl-group to the sn-1 position of sn-glycerol 3-phosphate to form 1-acyl-sn-glycerol 3-phosphate (lysophosphatidic acid or LPA). The next three steps are localized to the endoplasmic reticulum membrane. The enzyme 1-acyl-sn-glycerol-3-phosphate acyltransferase converts LPA into phosphatidic acid (1,2-diacyl-sn-glycerol 3-phosphate) by esterifying an acyl-group to the sn-2 position of the glycerol backbone. Next, magnesium-dependent phosphatidate phosphatase catalyzes the conversion of phosphatidic acid into diacylglycerol. Last, the enzyme diacylglycerol O-acyltransferase synthesizes triacylglycerol from diacylglycerol and a fatty acyl-CoA.

Reactions and transport
1. NADH + Dihydroxyacetone phosphate + Hydrogen Ion => NAD + Glycerol 3-phosphate; catalyst: Glycerol-3-phosphate dehydrogenase [NAD(+)], cytoplasmic (GPD1)
2. Octanoyl-CoA + Glycerol 3-phosphate => Coenzyme A + LPA(8:0/0:0); catalyst: Glycerol-3-phosphate acyltransferase 1, mitochondrial (GPAM)
3. LPA(8:0/0:0) + Heptadecanoyl-CoA => Coenzyme A + PA(8:0/17:0); catalyst: 1-acyl-sn-glycerol-3-phosphate acyltransferase alpha (AGPAT1)
4. Water + PA(8:0/17:0) => Phosphate + DG(8:0/17:0/0:0); catalyst: Phosphatidate phosphatase LPIN1 (LPIN1)
5. Isotetracosanoyl-CoA + DG(8:0/17:0/0:0) => Coenzyme A + TG(8:0/17:0/i-24:0); catalyst: Diacylglycerol O-acyltransferase 1 (DGAT1)

Linked pathways
Glycolysis via Dihydroxyacetone phosphate

Proteins
Glycerol-3-phosphate acyltransferase 1, mitochondrial (GPAM, Q9HCL2); Glycerol-3-phosphate dehydrogenase [NAD(+)], cytoplasmic (GPD1, P21695); 1-acyl-sn-glycerol-3-phosphate acyltransferase alpha (AGPAT1, Q99943); Diacylglycerol O-acyltransferase 1 (DGAT1, O75907); Phosphatidate phosphatase LPIN1 (LPIN1, Q14693)

Metabolites
Coenzyme A; DG(8:0/17:0/0:0); Dihydroxyacetone phosphate; Glycerol 3-phosphate; Heptadecanoyl-CoA; Hydrogen Ion; Isotetracosanoyl-CoA; LPA(8:0/0:0); NAD; NADH; Octanoyl-CoA; PA(8:0/17:0); Phosphate; TG(8:0/17:0/i-24:0); Water

References
PMID 18238778, PMID 21873652, PMID 16214399, PMID 8944226, PMID 24549054, PMID 7772607, PMID 14702039, PMID 17974005

Pathway: De Novo Triacylglycerol Biosynthesis TG(8:0/17:0/i-24:0) (SMP0037269, PW038172)